GintestinalisAssemblageAWB (maureencarey/paradigm): Methionine Metabolism
Organism: an organism or community that the file does not name
7 reactions and 8 genes.
The model file names no subsystems; reactions are grouped by the subsystem or pathway that their identifiers have in BiGG, VMH, KEGG or MetaCyc, so a group may be only a fragment of its pathway.

reaction | equation | compartment | EC | gene rule | PMID
L-methionine-R-sulfoxide reductase | L-methionine-R-sulfoxide + Reduced thioredoxin => H2O + L-Methionine + Oxidized thioredoxin | cytoplasm | 1.8.4.14 | GL50803_4946-t26_1-p1 or GL50803_5180-t26_1-p1 | -
Methionine adenosyltransferase | ATP + H2O + L-Methionine => S-Adenosyl-L-methionine + Phosphate + Diphosphate | cytoplasm | 2.5.1.6 | GL50803_5659-t26_1-p1 | -
Diphthine synthase | S-Adenosyl-L-methionine + 2 3 Carboxy 3 aminopropyl L histidine => S-Adenosyl-L-homocysteine + 2 3 Carboxy 3 methylammonio propyl L histidine + H+ | cytoplasm | 2.1.1.98 | GL50803_28666-t26_1-p1 | -
S-adenosylhomocysteine nucleosidase | S-Adenosyl-L-homocysteine + H2O => Adenine + S-Ribosyl-L-homocysteine | cytoplasm | 3.2.2.9 | GL50803_20195-t26_1-p1 or GL50803_4059-t26_1-p1 | -
1-aminocyclopropane-1-carboxylate synthase | S-Adenosyl-L-methionine => 1-Aminocyclopropane-1-carboxylate + 5-Methylthioadenosine + H+ | cytoplasm | 4.4.1.14 | GL50803_2622 | -
Methionine adenosyltransferase, mitochondria | ATP + H2O + L-Methionine => S-Adenosyl-L-methionine + H+ + Phosphate + Diphosphate | cytoplasm | 2.5.1.6 | GL50803_5659 | -
L-methionine-S-oxide reductase | L-Methionine Sulfoxide + Reduced thioredoxin => H2O + L-Methionine + Oxidized thioredoxin | cytoplasm | 1.8.4.13, 1.8.4.14 | GL50803_4946-t26_1-p1 | -

Genes: GL50803_5659-t26_1-p1, GL50803_4946-t26_1-p1, GL50803_5180-t26_1-p1, GL50803_28666-t26_1-p1, GL50803_20195-t26_1-p1, GL50803_4059-t26_1-p1, GL50803_2622, GL50803_5659